One subsystem of Oscillatoria-nigro-viridis (paromita98/RECONSTRUCTION-OF-GENOME-SCALE-METABOLIC-MODEL), a genome-scale metabolic model of an organism or community that the file does not name: 44 reactions and 1 gene.

1. Butanoate:CoA ligase (AMP-forming), EC 6.2.1.3
   ATP + CoA + Butyrate → PPi + H+ + AMP + Butyryl-CoA  (cytosol)
   KEGG R01176; MetaNetX MNXR106852

2. Palmitate:CoA ligase (AMP-forming), EC 6.2.1.3
   ATP + CoA + Palmitate → PPi + H+ + AMP + Palmitoyl-CoA  (cytosol)
   KEGG R01280; MetaNetX MNXR99153

3. acyl-CoA oxidase (hexadecanoyl-CoA), peroxisomal, EC 1.3.3.6
   O2 + Palmitoyl-CoA → H2O2 + (2E)-Hexadecenoyl-CoA  (cytosol)

4. 4-Coumarate:CoA ligase (AMP-forming), EC 6.2.1.12
   ATP + CoA + 4-Coumarate → PPi + H+ + AMP + 4-Coumaroyl-CoA  (cytosol)
   Genes: NC_019729_1_6432846_6430240
   KEGG R01616; MetaNetX MNXR94998

5. Caffeate:CoA ligase (AMP-forming), EC 6.2.1.12
   ATP + CoA + Caffeate → PPi + H+ + AMP + Caffeoyl-CoA  (cytosol)
   Genes: NC_019729_1_6432846_6430240
   KEGG R01943; MetaNetX MNXR96446

6. Ferulate:CoA ligase (AMP-forming), EC 6.2.1.12
   ATP + CoA + Ferulate → PPi + H+ + AMP + Feruloyl-CoA  (cytosol)
   Genes: NC_019729_1_6432846_6430240
   KEGG R02194; MetaNetX MNXR99582

7. Sinapate:CoA ligase (AMP-forming), EC 6.2.1.12
   ATP + CoA + Sinapate → PPi + H+ + AMP + Sinapoyl-CoA  (cytosol)
   Genes: NC_019729_1_6432846_6430240
   KEGG R02221; MetaNetX MNXR107386

8. trans-Cinnamate:CoA ligase (AMP-forming), EC 6.2.1.12
   ATP + CoA + (E)-Cinnamate → PPi + H+ + AMP + Cinnamoyl-CoA  (cytosol)
   Genes: NC_019729_1_6432846_6430240
   KEGG R02255; MetaNetX MNXR107411

9. 4-coumarate:CoA ligase (AMP-forming), EC 6.2.1.12
   ATP + CoA + 5-Hydroxyferulate → PPi + AMP + 5-Hydroxyferuloyl-CoA  (cytosol)
   Genes: NC_019729_1_6432846_6430240
   KEGG R06583; MetaNetX MNXR110369

10. FACOAL140(ISO), EC 6.2.1.3
   ATP + CoA + fa1 → PPi + AMP + fa1coa  (cytosol)

11. FACOAL150(anteiso), EC 6.2.1.3
   ATP + CoA + fa4 → PPi + AMP + fa4coa  (cytosol)

12. FACOAL150(ISO), EC 6.2.1.3
   ATP + CoA + fa3 → PPi + AMP + fa3coa  (cytosol)

13. FACOAL160(ISO), EC 6.2.1.3
   ATP + CoA + fa6 → PPi + AMP + fa6coa  (cytosol)

14. FACOAL170(anteiso), EC 6.2.1.3
   ATP + CoA + fa12 → PPi + AMP + fa12coa  (cytosol)

15. FACOAL170(ISO), EC 6.2.1.3
   ATP + CoA + fa11 → PPi + AMP + fa11coa  (cytosol)

16. acyl-coenzyme A ligase, EC 6.2.1.3
   ATP + CoA + Myristic acid → PPi + H+ + AMP + Myristoyl-CoA  (cytosol)

17. acyl-CoA oxidase, EC 1.3.3.6
   O2 + Myristoyl-CoA → H2O2 + (2E)-Tetradecenoyl-CoA  (cytosol)

18. fatty-acid-CoA ligase (decanoate transport via vectoral Co-A coupling), EC 6.2.1.3
   ATP [cytosol] + CoA [cytosol] + H+ [extracellular space] + Decanoate [extracellular space] → PPi [cytosol] + 2 H+ [cytosol] + AMP [cytosol] + Decanoyl-CoA [cytosol]

19. acyl-CoA oxidase (decanoyl-CoA), peroxisomal, EC 1.3.3.6
   O2 + Decanoyl-CoA → H2O2 + (2E)-Decenoyl-CoA  (cytosol)

20. fatty-acid-CoA ligase (dodecanoate transport via vectoral Co-A coupling), EC 6.2.1.3
   ATP [cytosol] + CoA [cytosol] + H+ [extracellular space] + ddca [extracellular space] → PPi [cytosol] + 2 H+ [cytosol] + AMP [cytosol] + Lauroyl-CoA [cytosol]

21. acyl-CoA oxidase (dodecanoyl-CoA), peroxisomal, EC 1.3.3.6
   O2 + Lauroyl-CoA → H2O2 + (2E)-Dodecenoyl-CoA  (cytosol)

22. fatty-acid-CoA ligase (tetradecanoate transport via vectoral Co-A coupling), EC 6.2.1.3
   ATP [cytosol] + CoA [cytosol] + H+ [extracellular space] + Myristic acid [extracellular space] → PPi [cytosol] + 2 H+ [cytosol] + AMP [cytosol] + Myristoyl-CoA [cytosol]

23. fatty-acid-CoA ligase (tetradecenoate transport via vectoral Co-A coupling), EC 6.2.1.3
   ATP [cytosol] + CoA [cytosol] + H+ [extracellular space] + tetradecenoate [extracellular space] → PPi [cytosol] + H+ [cytosol] + AMP [cytosol] + Tetradecenoyl-CoA [cytosol]

24. fatty-acid-CoA ligase (hexadecanoate transport via vectoral Co-A coupling), EC 6.2.1.3
   ATP [cytosol] + CoA [cytosol] + H+ [extracellular space] + Palmitate [extracellular space] → PPi [cytosol] + 2 H+ [cytosol] + AMP [cytosol] + Palmitoyl-CoA [cytosol]

25. fatty-acid-CoA ligase (hexadecenoate transport via vectoral Co-A coupling), EC 6.2.1.3
   ATP [cytosol] + CoA [cytosol] + H+ [extracellular space] + hexadecenoate [extracellular space] → PPi [cytosol] + H+ [cytosol] + AMP [cytosol] + Hexadecenoyl-CoA [cytosol]

26. fatty-acid-CoA ligase (octadecanoate transport via vectoral Co-A coupling), EC 6.2.1.3
   ATP [cytosol] + CoA [cytosol] + H+ [extracellular space] + ocdca [extracellular space] → PPi [cytosol] + 2 H+ [cytosol] + AMP [cytosol] + strcoa [cytosol]

27. acyl-CoA oxidase (octadecanoyl-CoA), peroxisomal, EC 1.3.3.6
   H+ + O2 + strcoa → H2O2 + (2E)-Octadecenoyl-CoA  (cytosol)

28. fatty-acid-CoA ligase (octadecenoate transport via vectoral Co-A coupling), EC 6.2.1.3
   ATP [cytosol] + CoA [cytosol] + H+ [extracellular space] + octadecenoate [extracellular space] → PPi [cytosol] + H+ [cytosol] + AMP [cytosol] + Octadecenoyl-CoA [cytosol]

29. fatty-acid-CoA ligase (hexanoate transport via vectoral Co-A coupling), EC 6.2.1.3
   ATP [cytosol] + CoA [cytosol] + H+ [extracellular space] + Hexanoate [extracellular space] → PPi [cytosol] + 2 H+ [cytosol] + AMP [cytosol] + Hexanoyl-CoA [cytosol]

30. fatty-acid-CoA ligase (octanoate transport via vectoral Co-A coupling), EC 6.2.1.3
   ATP [cytosol] + CoA [cytosol] + H+ [extracellular space] + octanoate [extracellular space] → PPi [cytosol] + 2 H+ [cytosol] + AMP [cytosol] + Octanoyl-CoA [cytosol]

31. octanoyl-CoA ligase, EC 6.2.1.3
   ATP + CoA + octanoate → PPi + H+ + AMP + Octanoyl-CoA  (cytosol)
   MetaNetX MNXR99205

32. fatty-acid--CoA ligase (octadecynoate), EC 6.2.1.3
   ATP + CoA + octadecynoate → PPi + AMP + Octadecynoyl-CoA  (cytosol)

33. acyl-coenzyme A ligase, EC 6.2.1.3
   ATP + CoA + ocdca → PPi + H+ + AMP + strcoa  (cytosol)
   MetaNetX MNXR99164

34. acyl-coenzyme A ligase, EC 6.2.1.3
   ATP + CoA + ddca → PPi + H+ + AMP + Lauroyl-CoA  (cytosol)
   MetaNetX MNXR120051

35. fatty-acid--CoA ligase (decanoate), peroxisomal, EC 6.2.1.3
   ATP + CoA + Decanoate → PPi + H+ + AMP + Decanoyl-CoA  (cytosol)
   MetaNetX MNXR118203

36. fatty-acid--CoA ligase (Iso-C16:1), EC 6.2.1.3
   ATP + CoA + Fatty acid (Iso-C16:1) ⇌ PPi + H+ + AMP + Iso-C16:1 CoA  (cytosol)

37. fatty-acid--CoA ligase (anteiso-C17:1), EC 6.2.1.3
   ATP + CoA + Fatty acid (Anteiso-C17:1) ⇌ PPi + H+ + AMP + Anteiso-C17:1 CoA  (cytosol)

38. fatty-acid--CoA ligase (Iso-C17:1), EC 6.2.1.3
   ATP + CoA + Fatty acid (Iso-C17:1) ⇌ PPi + H+ + AMP + Iso-C17:1 CoA  (cytosol)

39. fatty-acid--CoA ligase (Iso-C14:0), EC 6.2.1.3
   ATP + CoA + fa1 → PPi + AMP + Iso-C14:0 CoA  (cytosol)

40. fatty-acid--CoA ligase (anteiso-C15:0), EC 6.2.1.3
   ATP + CoA + fa4 → PPi + AMP + Anteiso-C15:0 CoA  (cytosol)

41. fatty-acid--CoA ligase (Iso-C15:0), EC 6.2.1.3
   ATP + CoA + fa3 → PPi + AMP + Iso-C15:0 CoA  (cytosol)

42. fatty-acid--CoA ligase (Iso-C16:0), EC 6.2.1.3
   ATP + CoA + fa6 → PPi + AMP + Iso-C16:0 CoA  (cytosol)

43. fatty-acid--CoA ligase (Iso-C17:0), EC 6.2.1.3
   ATP + CoA + fa11 → PPi + AMP + Iso-C17:0 CoA  (cytosol)

44. acyl coa transferase (c18:1(c9)), EC 6.2.1.3
   ATP + CoA + Oleate → PPi + H+ + AMP + cis-octadec-9-enoyl-coa  (cytosol)
   MetaNetX MNXR122919

Subsystem: 6-gingerol analog biosynthesis (engineered)